Model Exported from COBRA Toolbox (emilpaulitz/PCM): MetaCyc:UDP-N-acetyl-D-glucosamine biosynthesis II
Organism: an organism or community that the file does not name
4 reactions and 8 genes.

reaction | equation | compartment | EC | gene rule | PMID
alpha-D-Glucose 6-phosphate ketol-isomerase | alpha-D-Glucose 6-phosphate <-> D-Fructose 6-phosphate | chloroplast | 5.3.1.9 | Lj0g3v0299609.1 or Lj1g3v1582530.1 | -
L-glutamine:D-fructose-6-phosphate isomerase (deaminating); | Glutamine + D-Fructose 6-phosphate <-> Glutamate + H+, proton + D-Glucosamine 6-phosphate | chloroplast | 2.6.1.16 | Potri.019G054500 | -
UTP:N-acetyl-alpha-D-glucosamine-1-phosphate uridylyltransferase | Uridine triphosphate + H+, proton + N-Acetyl-alpha-D-glucosamine 1-phosphate -> Diphosphate, Pyrophosphate + UDP-N-acetyl-alpha-D-glucosamine | chloroplast | 2.7.7.23 | Potri.001G159700 or Potri.003G074700 or Potri.002G077400 or Potri.005G183200 | -
N-acetyl-D-glucosamine 1-phosphate 1,6-phosphomutase | N-Acetyl-D-glucosamine 6-phosphate <-> N-Acetyl-alpha-D-glucosamine 1-phosphate | chloroplast | 5.4.2.3 | Potri.001G146900 | -